Reactions with no subsystem in Saccharomyces cerevisiae S288C (part 21 of 122)
Subsystem of modelSCE_COL (edkerk/pcSecYeastSpecies), a genome-scale metabolic model of Saccharomyces cerevisiae S288C. It holds 21256 reactions and 874 genes.

reaction | equation | compartment | EC | gene rule | PMID
DAG lipase (1-16:0, 2-18:1), lipid particle | diglyceride (1-16:0, 2-18:1) + H2O -> H+ + oleate + 1-monoglyceride (16:0) | lipid particle | - | TGL3 [YMR313C] | -
MAG lipase (1-16:0), lipid particle | H2O + 1-monoglyceride (16:0) -> H+ + palmitate + glycerol | lipid particle | - | YJU3 [YKL094W] | -
TAG lipase (1-16:0, 2-18:1, 3-18:1), lipid particle | triglyceride (1-16:0, 2-18:1, 3-18:1) + H2O -> H+ + oleate + diglyceride (1-16:0, 2-18:1) | lipid particle | - | TGL4 [YKR089C] | -
TAG lipase (1-16:0, 2-18:1, 3-18:1), lipid particle | triglyceride (1-16:0, 2-18:1, 3-18:1) + H2O -> H+ + oleate + diglyceride (1-16:0, 2-18:1) | lipid particle | - | TGL3 [YMR313C] | -
TAG lipase (1-16:0, 2-18:1, 3-18:1), lipid particle | triglyceride (1-16:0, 2-18:1, 3-18:1) + H2O -> H+ + oleate + diglyceride (1-16:0, 2-18:1) | lipid particle | - | TGL5 [YOR081C] | -
diacylglycerol acyltransferase (1-16:1, 2-16:1, 3-18:1), lipid particle | oleoyl-CoA + diglyceride (1-16:1, 2-16:1) -> CoA + triglyceride (1-16:1, 2-16:1, 3-18:1) | lipid particle | - | DGA1 [YOR245C] | -
TAG lipase (1-16:1, 2-16:1, 3-18:1), lipid particle | triglyceride (1-16:1, 2-16:1, 3-18:1) + H2O -> H+ + oleate + diglyceride (1-16:1, 2-16:1) | lipid particle | - | LDH1 [YBR204C] | -
diacylglycerol acyltransferase (1-16:1, 2-16:1, 3-16:0), lipid particle | palmitoyl-CoA + diglyceride (1-16:1, 2-16:1) -> CoA + triglyceride (1-16:1, 2-16:1, 3-16:0) | lipid particle | - | DGA1 [YOR245C] | -
TAG lipase (1-16:1, 2-16:1, 3-16:0), lipid particle | triglyceride (1-16:1, 2-16:1, 3-16:0) + H2O -> H+ + palmitate + diglyceride (1-16:1, 2-16:1) | lipid particle | - | LDH1 [YBR204C] | -
diacylglycerol acyltransferase (1-16:1, 2-16:1, 3-16:1), lipid particle | palmitoleoyl-CoA(4-) + diglyceride (1-16:1, 2-16:1) -> CoA + triglyceride (1-16:1, 2-16:1, 3-16:1) | lipid particle | - | DGA1 [YOR245C] | -
TAG lipase (1-16:1, 2-16:1, 3-16:1), lipid particle | triglyceride (1-16:1, 2-16:1, 3-16:1) + H2O -> H+ + palmitoleate + diglyceride (1-16:1, 2-16:1) | lipid particle | - | LDH1 [YBR204C] | -
diacylglycerol acyltransferase (1-16:1, 2-16:1, 3-18:0), lipid particle | stearoyl-CoA + diglyceride (1-16:1, 2-16:1) -> CoA + triglyceride (1-16:1, 2-16:1, 3-18:0) | lipid particle | - | DGA1 [YOR245C] | -
TAG lipase (1-16:1, 2-16:1, 3-18:0), lipid particle | triglyceride (1-16:1, 2-16:1, 3-18:0) + H2O -> H+ + stearate + diglyceride (1-16:1, 2-16:1) | lipid particle | - | LDH1 [YBR204C] | -
DAG lipase (1-16:1, 2-16:1), lipid particle | diglyceride (1-16:1, 2-16:1) + H2O -> H+ + palmitoleate + 1-monoglyceride (16:1) | lipid particle | - | ATG15 [YCR068W] | -
MAG lipase (1-16:1), lipid particle | H2O + 1-monoglyceride (16:1) -> H+ + palmitoleate + glycerol | lipid particle | - | YJU3 [YKL094W] | -
DAG lipase (1-16:1, 2-16:1), lipid particle | diglyceride (1-16:1, 2-16:1) + H2O -> H+ + palmitoleate + 1-monoglyceride (16:1) | lipid particle | - | TGL3 [YMR313C] | -
TAG lipase (1-16:1, 2-16:1, 3-18:0), lipid particle | triglyceride (1-16:1, 2-16:1, 3-18:0) + H2O -> H+ + stearate + diglyceride (1-16:1, 2-16:1) | lipid particle | - | TGL4 [YKR089C] | -
TAG lipase (1-16:1, 2-16:1, 3-18:0), lipid particle | triglyceride (1-16:1, 2-16:1, 3-18:0) + H2O -> H+ + stearate + diglyceride (1-16:1, 2-16:1) | lipid particle | - | TGL3 [YMR313C] | -
TAG lipase (1-16:1, 2-16:1, 3-18:0), lipid particle | triglyceride (1-16:1, 2-16:1, 3-18:0) + H2O -> H+ + stearate + diglyceride (1-16:1, 2-16:1) | lipid particle | - | TGL5 [YOR081C] | -
TAG lipase (1-16:1, 2-16:1, 3-16:1), lipid particle | triglyceride (1-16:1, 2-16:1, 3-16:1) + H2O -> H+ + palmitoleate + diglyceride (1-16:1, 2-16:1) | lipid particle | - | TGL4 [YKR089C] | -
TAG lipase (1-16:1, 2-16:1, 3-16:1), lipid particle | triglyceride (1-16:1, 2-16:1, 3-16:1) + H2O -> H+ + palmitoleate + diglyceride (1-16:1, 2-16:1) | lipid particle | - | TGL3 [YMR313C] | -
TAG lipase (1-16:1, 2-16:1, 3-16:1), lipid particle | triglyceride (1-16:1, 2-16:1, 3-16:1) + H2O -> H+ + palmitoleate + diglyceride (1-16:1, 2-16:1) | lipid particle | - | TGL5 [YOR081C] | -
TAG lipase (1-16:1, 2-16:1, 3-16:0), lipid particle | triglyceride (1-16:1, 2-16:1, 3-16:0) + H2O -> H+ + palmitate + diglyceride (1-16:1, 2-16:1) | lipid particle | - | TGL4 [YKR089C] | -
TAG lipase (1-16:1, 2-16:1, 3-16:0), lipid particle | triglyceride (1-16:1, 2-16:1, 3-16:0) + H2O -> H+ + palmitate + diglyceride (1-16:1, 2-16:1) | lipid particle | - | TGL3 [YMR313C] | -
TAG lipase (1-16:1, 2-16:1, 3-16:0), lipid particle | triglyceride (1-16:1, 2-16:1, 3-16:0) + H2O -> H+ + palmitate + diglyceride (1-16:1, 2-16:1) | lipid particle | - | TGL5 [YOR081C] | -
TAG lipase (1-16:1, 2-16:1, 3-18:1), lipid particle | triglyceride (1-16:1, 2-16:1, 3-18:1) + H2O -> H+ + oleate + diglyceride (1-16:1, 2-16:1) | lipid particle | - | TGL4 [YKR089C] | -
TAG lipase (1-16:1, 2-16:1, 3-18:1), lipid particle | triglyceride (1-16:1, 2-16:1, 3-18:1) + H2O -> H+ + oleate + diglyceride (1-16:1, 2-16:1) | lipid particle | - | TGL3 [YMR313C] | -
TAG lipase (1-16:1, 2-16:1, 3-18:1), lipid particle | triglyceride (1-16:1, 2-16:1, 3-18:1) + H2O -> H+ + oleate + diglyceride (1-16:1, 2-16:1) | lipid particle | - | TGL5 [YOR081C] | -
diacylglycerol acyltransferase (1-16:1, 2-18:1, 3-18:1), lipid particle | oleoyl-CoA + diglyceride (1-16:1, 2-18:1) -> CoA + triglyceride (1-16:1, 2-18:1, 3-18:1) | lipid particle | - | DGA1 [YOR245C] | -
TAG lipase (1-16:1, 2-18:1, 3-18:1), lipid particle | triglyceride (1-16:1, 2-18:1, 3-18:1) + H2O -> H+ + oleate + diglyceride (1-16:1, 2-18:1) | lipid particle | - | LDH1 [YBR204C] | -
diacylglycerol acyltransferase (1-16:1, 2-18:1, 3-16:0), lipid particle | palmitoyl-CoA + diglyceride (1-16:1, 2-18:1) -> CoA + triglyceride (1-16:1, 2-18:1, 3-16:0) | lipid particle | - | DGA1 [YOR245C] | -
TAG lipase (1-16:1, 2-18:1, 3-16:0), lipid particle | triglyceride (1-16:1, 2-18:1, 3-16:0) + H2O -> H+ + palmitate + diglyceride (1-16:1, 2-18:1) | lipid particle | - | LDH1 [YBR204C] | -
diacylglycerol acyltransferase (1-16:1, 2-18:1, 3-16:1), lipid particle | palmitoleoyl-CoA(4-) + diglyceride (1-16:1, 2-18:1) -> CoA + triglyceride (1-16:1, 2-18:1, 3-16:1) | lipid particle | - | DGA1 [YOR245C] | -
TAG lipase (1-16:1, 2-18:1, 3-16:1), lipid particle | triglyceride (1-16:1, 2-18:1, 3-16:1) + H2O -> H+ + palmitoleate + diglyceride (1-16:1, 2-18:1) | lipid particle | - | LDH1 [YBR204C] | -
diacylglycerol acyltransferase (1-16:1, 2-18:1, 3-18:0), lipid particle | stearoyl-CoA + diglyceride (1-16:1, 2-18:1) -> CoA + triglyceride (1-16:1, 2-18:1, 3-18:0) | lipid particle | - | DGA1 [YOR245C] | -
TAG lipase (1-16:1, 2-18:1, 3-18:0), lipid particle | triglyceride (1-16:1, 2-18:1, 3-18:0) + H2O -> H+ + stearate + diglyceride (1-16:1, 2-18:1) | lipid particle | - | LDH1 [YBR204C] | -
DAG lipase (1-16:1, 2-18:1), lipid particle | diglyceride (1-16:1, 2-18:1) + H2O -> H+ + oleate + 1-monoglyceride (16:1) | lipid particle | - | TGL3 [YMR313C] | -
TAG lipase (1-16:1, 2-18:1, 3-18:0), lipid particle | triglyceride (1-16:1, 2-18:1, 3-18:0) + H2O -> H+ + stearate + diglyceride (1-16:1, 2-18:1) | lipid particle | - | TGL4 [YKR089C] | -
TAG lipase (1-16:1, 2-18:1, 3-18:0), lipid particle | triglyceride (1-16:1, 2-18:1, 3-18:0) + H2O -> H+ + stearate + diglyceride (1-16:1, 2-18:1) | lipid particle | - | TGL3 [YMR313C] | -
TAG lipase (1-16:1, 2-18:1, 3-18:0), lipid particle | triglyceride (1-16:1, 2-18:1, 3-18:0) + H2O -> H+ + stearate + diglyceride (1-16:1, 2-18:1) | lipid particle | - | TGL5 [YOR081C] | -
TAG lipase (1-16:1, 2-18:1, 3-16:1), lipid particle | triglyceride (1-16:1, 2-18:1, 3-16:1) + H2O -> H+ + palmitoleate + diglyceride (1-16:1, 2-18:1) | lipid particle | - | TGL4 [YKR089C] | -
TAG lipase (1-16:1, 2-18:1, 3-16:1), lipid particle | triglyceride (1-16:1, 2-18:1, 3-16:1) + H2O -> H+ + palmitoleate + diglyceride (1-16:1, 2-18:1) | lipid particle | - | TGL3 [YMR313C] | -
TAG lipase (1-16:1, 2-18:1, 3-16:1), lipid particle | triglyceride (1-16:1, 2-18:1, 3-16:1) + H2O -> H+ + palmitoleate + diglyceride (1-16:1, 2-18:1) | lipid particle | - | TGL5 [YOR081C] | -
TAG lipase (1-16:1, 2-18:1, 3-16:0), lipid particle | triglyceride (1-16:1, 2-18:1, 3-16:0) + H2O -> H+ + palmitate + diglyceride (1-16:1, 2-18:1) | lipid particle | - | TGL4 [YKR089C] | -
TAG lipase (1-16:1, 2-18:1, 3-16:0), lipid particle | triglyceride (1-16:1, 2-18:1, 3-16:0) + H2O -> H+ + palmitate + diglyceride (1-16:1, 2-18:1) | lipid particle | - | TGL3 [YMR313C] | -
TAG lipase (1-16:1, 2-18:1, 3-16:0), lipid particle | triglyceride (1-16:1, 2-18:1, 3-16:0) + H2O -> H+ + palmitate + diglyceride (1-16:1, 2-18:1) | lipid particle | - | TGL5 [YOR081C] | -
TAG lipase (1-16:1, 2-18:1, 3-18:1), lipid particle | triglyceride (1-16:1, 2-18:1, 3-18:1) + H2O -> H+ + oleate + diglyceride (1-16:1, 2-18:1) | lipid particle | - | TGL4 [YKR089C] | -
TAG lipase (1-16:1, 2-18:1, 3-18:1), lipid particle | triglyceride (1-16:1, 2-18:1, 3-18:1) + H2O -> H+ + oleate + diglyceride (1-16:1, 2-18:1) | lipid particle | - | TGL3 [YMR313C] | -
TAG lipase (1-16:1, 2-18:1, 3-18:1), lipid particle | triglyceride (1-16:1, 2-18:1, 3-18:1) + H2O -> H+ + oleate + diglyceride (1-16:1, 2-18:1) | lipid particle | - | TGL5 [YOR081C] | -
diacylglycerol acyltransferase (1-18:0, 2-16:1, 3-18:1), lipid particle | oleoyl-CoA + diglyceride (1-18:0, 2-16:1) -> CoA + triglyceride (1-18:0, 2-16:1, 3-18:1) | lipid particle | - | DGA1 [YOR245C] | -
TAG lipase (1-18:0, 2-16:1, 3-18:1), lipid particle | triglyceride (1-18:0, 2-16:1, 3-18:1) + H2O -> H+ + oleate + diglyceride (1-18:0, 2-16:1) | lipid particle | - | LDH1 [YBR204C] | -
diacylglycerol acyltransferase (1-18:0, 2-16:1, 3-16:0), lipid particle | palmitoyl-CoA + diglyceride (1-18:0, 2-16:1) -> CoA + triglyceride (1-18:0, 2-16:1, 3-16:0) | lipid particle | - | DGA1 [YOR245C] | -
TAG lipase (1-18:0, 2-16:1, 3-16:0), lipid particle | triglyceride (1-18:0, 2-16:1, 3-16:0) + H2O -> H+ + palmitate + diglyceride (1-18:0, 2-16:1) | lipid particle | - | LDH1 [YBR204C] | -
diacylglycerol acyltransferase (1-18:0, 2-16:1, 3-16:1), lipid particle | palmitoleoyl-CoA(4-) + diglyceride (1-18:0, 2-16:1) -> CoA + triglyceride (1-18:0, 2-16:1, 3-16:1) | lipid particle | - | DGA1 [YOR245C] | -
TAG lipase (1-18:0, 2-16:1, 3-16:1), lipid particle | triglyceride (1-18:0, 2-16:1, 3-16:1) + H2O -> H+ + palmitoleate + diglyceride (1-18:0, 2-16:1) | lipid particle | - | LDH1 [YBR204C] | -
diacylglycerol acyltransferase (1-18:0, 2-16:1, 3-18:0), lipid particle | stearoyl-CoA + diglyceride (1-18:0, 2-16:1) -> CoA + triglyceride (1-18:0, 2-16:1, 3-18:0) | lipid particle | - | DGA1 [YOR245C] | -
TAG lipase (1-18:0, 2-16:1, 3-18:0), lipid particle | triglyceride (1-18:0, 2-16:1, 3-18:0) + H2O -> H+ + stearate + diglyceride (1-18:0, 2-16:1) | lipid particle | - | LDH1 [YBR204C] | -
DAG lipase (1-18:0, 2-16:1), lipid particle | diglyceride (1-18:0, 2-16:1) + H2O -> H+ + palmitoleate + 1-monoglyceride (18:0) | lipid particle | - | TGL3 [YMR313C] | -
MAG lipase (1-18:0), lipid particle | H2O + 1-monoglyceride (18:0) -> H+ + stearate + glycerol | lipid particle | - | YJU3 [YKL094W] | -
TAG lipase (1-18:0, 2-16:1, 3-18:0), lipid particle | triglyceride (1-18:0, 2-16:1, 3-18:0) + H2O -> H+ + stearate + diglyceride (1-18:0, 2-16:1) | lipid particle | - | TGL4 [YKR089C] | -
TAG lipase (1-18:0, 2-16:1, 3-18:0), lipid particle | triglyceride (1-18:0, 2-16:1, 3-18:0) + H2O -> H+ + stearate + diglyceride (1-18:0, 2-16:1) | lipid particle | - | TGL3 [YMR313C] | -
TAG lipase (1-18:0, 2-16:1, 3-18:0), lipid particle | triglyceride (1-18:0, 2-16:1, 3-18:0) + H2O -> H+ + stearate + diglyceride (1-18:0, 2-16:1) | lipid particle | - | TGL5 [YOR081C] | -
TAG lipase (1-18:0, 2-16:1, 3-16:1), lipid particle | triglyceride (1-18:0, 2-16:1, 3-16:1) + H2O -> H+ + palmitoleate + diglyceride (1-18:0, 2-16:1) | lipid particle | - | TGL4 [YKR089C] | -
TAG lipase (1-18:0, 2-16:1, 3-16:1), lipid particle | triglyceride (1-18:0, 2-16:1, 3-16:1) + H2O -> H+ + palmitoleate + diglyceride (1-18:0, 2-16:1) | lipid particle | - | TGL3 [YMR313C] | -
TAG lipase (1-18:0, 2-16:1, 3-16:1), lipid particle | triglyceride (1-18:0, 2-16:1, 3-16:1) + H2O -> H+ + palmitoleate + diglyceride (1-18:0, 2-16:1) | lipid particle | - | TGL5 [YOR081C] | -
TAG lipase (1-18:0, 2-16:1, 3-16:0), lipid particle | triglyceride (1-18:0, 2-16:1, 3-16:0) + H2O -> H+ + palmitate + diglyceride (1-18:0, 2-16:1) | lipid particle | - | TGL4 [YKR089C] | -
TAG lipase (1-18:0, 2-16:1, 3-16:0), lipid particle | triglyceride (1-18:0, 2-16:1, 3-16:0) + H2O -> H+ + palmitate + diglyceride (1-18:0, 2-16:1) | lipid particle | - | TGL3 [YMR313C] | -
TAG lipase (1-18:0, 2-16:1, 3-16:0), lipid particle | triglyceride (1-18:0, 2-16:1, 3-16:0) + H2O -> H+ + palmitate + diglyceride (1-18:0, 2-16:1) | lipid particle | - | TGL5 [YOR081C] | -
TAG lipase (1-18:0, 2-16:1, 3-18:1), lipid particle | triglyceride (1-18:0, 2-16:1, 3-18:1) + H2O -> H+ + oleate + diglyceride (1-18:0, 2-16:1) | lipid particle | - | TGL4 [YKR089C] | -
TAG lipase (1-18:0, 2-16:1, 3-18:1), lipid particle | triglyceride (1-18:0, 2-16:1, 3-18:1) + H2O -> H+ + oleate + diglyceride (1-18:0, 2-16:1) | lipid particle | - | TGL3 [YMR313C] | -
TAG lipase (1-18:0, 2-16:1, 3-18:1), lipid particle | triglyceride (1-18:0, 2-16:1, 3-18:1) + H2O -> H+ + oleate + diglyceride (1-18:0, 2-16:1) | lipid particle | - | TGL5 [YOR081C] | -
diacylglycerol acyltransferase (1-18:0, 2-18:1, 3-18:1), lipid particle | oleoyl-CoA + diglyceride (1-18:0, 2-18:1) -> CoA + triglyceride (1-18:0, 2-18:1, 3-18:1) | lipid particle | - | DGA1 [YOR245C] | -
TAG lipase (1-18:0, 2-18:1, 3-18:1), lipid particle | triglyceride (1-18:0, 2-18:1, 3-18:1) + H2O -> H+ + oleate + diglyceride (1-18:0, 2-18:1) | lipid particle | - | LDH1 [YBR204C] | -
diacylglycerol acyltransferase (1-18:0, 2-18:1, 3-16:0), lipid particle | palmitoyl-CoA + diglyceride (1-18:0, 2-18:1) -> CoA + triglyceride (1-18:0, 2-18:1, 3-16:0) | lipid particle | - | DGA1 [YOR245C] | -
TAG lipase (1-18:0, 2-18:1, 3-16:0), lipid particle | triglyceride (1-18:0, 2-18:1, 3-16:0) + H2O -> H+ + palmitate + diglyceride (1-18:0, 2-18:1) | lipid particle | - | LDH1 [YBR204C] | -
diacylglycerol acyltransferase (1-18:0, 2-18:1, 3-16:1), lipid particle | palmitoleoyl-CoA(4-) + diglyceride (1-18:0, 2-18:1) -> CoA + triglyceride (1-18:0, 2-18:1, 3-16:1) | lipid particle | - | DGA1 [YOR245C] | -
TAG lipase (1-18:0, 2-18:1, 3-16:1), lipid particle | triglyceride (1-18:0, 2-18:1, 3-16:1) + H2O -> H+ + palmitoleate + diglyceride (1-18:0, 2-18:1) | lipid particle | - | LDH1 [YBR204C] | -
diacylglycerol acyltransferase (1-18:0, 2-18:1, 3-18:0), lipid particle | stearoyl-CoA + diglyceride (1-18:0, 2-18:1) -> CoA + triglyceride (1-18:0, 2-18:1, 3-18:0) | lipid particle | - | DGA1 [YOR245C] | -
TAG lipase (1-18:0, 2-18:1, 3-18:0), lipid particle | triglyceride (1-18:0, 2-18:1, 3-18:0) + H2O -> H+ + stearate + diglyceride (1-18:0, 2-18:1) | lipid particle | - | LDH1 [YBR204C] | -
DAG lipase (1-18:0, 2-18:1), lipid particle | diglyceride (1-18:0, 2-18:1) + H2O -> H+ + oleate + 1-monoglyceride (18:0) | lipid particle | - | TGL3 [YMR313C] | -
TAG lipase (1-18:0, 2-18:1, 3-18:0), lipid particle | triglyceride (1-18:0, 2-18:1, 3-18:0) + H2O -> H+ + stearate + diglyceride (1-18:0, 2-18:1) | lipid particle | - | TGL4 [YKR089C] | -
TAG lipase (1-18:0, 2-18:1, 3-18:0), lipid particle | triglyceride (1-18:0, 2-18:1, 3-18:0) + H2O -> H+ + stearate + diglyceride (1-18:0, 2-18:1) | lipid particle | - | TGL3 [YMR313C] | -
TAG lipase (1-18:0, 2-18:1, 3-18:0), lipid particle | triglyceride (1-18:0, 2-18:1, 3-18:0) + H2O -> H+ + stearate + diglyceride (1-18:0, 2-18:1) | lipid particle | - | TGL5 [YOR081C] | -
TAG lipase (1-18:0, 2-18:1, 3-16:1), lipid particle | triglyceride (1-18:0, 2-18:1, 3-16:1) + H2O -> H+ + palmitoleate + diglyceride (1-18:0, 2-18:1) | lipid particle | - | TGL4 [YKR089C] | -
TAG lipase (1-18:0, 2-18:1, 3-16:1), lipid particle | triglyceride (1-18:0, 2-18:1, 3-16:1) + H2O -> H+ + palmitoleate + diglyceride (1-18:0, 2-18:1) | lipid particle | - | TGL3 [YMR313C] | -
TAG lipase (1-18:0, 2-18:1, 3-16:1), lipid particle | triglyceride (1-18:0, 2-18:1, 3-16:1) + H2O -> H+ + palmitoleate + diglyceride (1-18:0, 2-18:1) | lipid particle | - | TGL5 [YOR081C] | -
TAG lipase (1-18:0, 2-18:1, 3-16:0), lipid particle | triglyceride (1-18:0, 2-18:1, 3-16:0) + H2O -> H+ + palmitate + diglyceride (1-18:0, 2-18:1) | lipid particle | - | TGL4 [YKR089C] | -
TAG lipase (1-18:0, 2-18:1, 3-16:0), lipid particle | triglyceride (1-18:0, 2-18:1, 3-16:0) + H2O -> H+ + palmitate + diglyceride (1-18:0, 2-18:1) | lipid particle | - | TGL3 [YMR313C] | -
TAG lipase (1-18:0, 2-18:1, 3-16:0), lipid particle | triglyceride (1-18:0, 2-18:1, 3-16:0) + H2O -> H+ + palmitate + diglyceride (1-18:0, 2-18:1) | lipid particle | - | TGL5 [YOR081C] | -
TAG lipase (1-18:0, 2-18:1, 3-18:1), lipid particle | triglyceride (1-18:0, 2-18:1, 3-18:1) + H2O -> H+ + oleate + diglyceride (1-18:0, 2-18:1) | lipid particle | - | TGL4 [YKR089C] | -
TAG lipase (1-18:0, 2-18:1, 3-18:1), lipid particle | triglyceride (1-18:0, 2-18:1, 3-18:1) + H2O -> H+ + oleate + diglyceride (1-18:0, 2-18:1) | lipid particle | - | TGL3 [YMR313C] | -
TAG lipase (1-18:0, 2-18:1, 3-18:1), lipid particle | triglyceride (1-18:0, 2-18:1, 3-18:1) + H2O -> H+ + oleate + diglyceride (1-18:0, 2-18:1) | lipid particle | - | TGL5 [YOR081C] | -
diacylglycerol acyltransferase (1-18:1, 2-16:1, 3-18:1), lipid particle | oleoyl-CoA + diglyceride (1-18:1, 2-16:1) -> CoA + triglyceride (1-18:1, 2-16:1, 3-18:1) | lipid particle | - | DGA1 [YOR245C] | -
TAG lipase (1-18:1, 2-16:1, 3-18:1), lipid particle | triglyceride (1-18:1, 2-16:1, 3-18:1) + H2O -> H+ + oleate + diglyceride (1-18:1, 2-16:1) | lipid particle | - | LDH1 [YBR204C] | -
diacylglycerol acyltransferase (1-18:1, 2-16:1, 3-16:0), lipid particle | palmitoyl-CoA + diglyceride (1-18:1, 2-16:1) -> CoA + triglyceride (1-18:1, 2-16:1, 3-16:0) | lipid particle | - | DGA1 [YOR245C] | -
TAG lipase (1-18:1, 2-16:1, 3-16:0), lipid particle | triglyceride (1-18:1, 2-16:1, 3-16:0) + H2O -> H+ + palmitate + diglyceride (1-18:1, 2-16:1) | lipid particle | - | LDH1 [YBR204C] | -
diacylglycerol acyltransferase (1-18:1, 2-16:1, 3-16:1), lipid particle | palmitoleoyl-CoA(4-) + diglyceride (1-18:1, 2-16:1) -> CoA + triglyceride (1-18:1, 2-16:1, 3-16:1) | lipid particle | - | DGA1 [YOR245C] | -
TAG lipase (1-18:1, 2-16:1, 3-16:1), lipid particle | triglyceride (1-18:1, 2-16:1, 3-16:1) + H2O -> H+ + palmitoleate + diglyceride (1-18:1, 2-16:1) | lipid particle | - | LDH1 [YBR204C] | -
diacylglycerol acyltransferase (1-18:1, 2-16:1, 3-18:0), lipid particle | stearoyl-CoA + diglyceride (1-18:1, 2-16:1) -> CoA + triglyceride (1-18:1, 2-16:1, 3-18:0) | lipid particle | - | DGA1 [YOR245C] | -
TAG lipase (1-18:1, 2-16:1, 3-18:0), lipid particle | triglyceride (1-18:1, 2-16:1, 3-18:0) + H2O -> H+ + stearate + diglyceride (1-18:1, 2-16:1) | lipid particle | - | LDH1 [YBR204C] | -
DAG lipase (1-18:1, 2-16:1), lipid particle | diglyceride (1-18:1, 2-16:1) + H2O -> H+ + palmitoleate + 1-monoglyceride (18:1) | lipid particle | - | TGL3 [YMR313C] | -
MAG lipase (1-18:1), lipid particle | H2O + 1-monoglyceride (18:1) -> H+ + oleate + glycerol | lipid particle | - | YJU3 [YKL094W] | -
TAG lipase (1-18:1, 2-16:1, 3-18:0), lipid particle | triglyceride (1-18:1, 2-16:1, 3-18:0) + H2O -> H+ + stearate + diglyceride (1-18:1, 2-16:1) | lipid particle | - | TGL4 [YKR089C] | -
TAG lipase (1-18:1, 2-16:1, 3-18:0), lipid particle | triglyceride (1-18:1, 2-16:1, 3-18:0) + H2O -> H+ + stearate + diglyceride (1-18:1, 2-16:1) | lipid particle | - | TGL3 [YMR313C] | -
TAG lipase (1-18:1, 2-16:1, 3-18:0), lipid particle | triglyceride (1-18:1, 2-16:1, 3-18:0) + H2O -> H+ + stearate + diglyceride (1-18:1, 2-16:1) | lipid particle | - | TGL5 [YOR081C] | -
TAG lipase (1-18:1, 2-16:1, 3-16:1), lipid particle | triglyceride (1-18:1, 2-16:1, 3-16:1) + H2O -> H+ + palmitoleate + diglyceride (1-18:1, 2-16:1) | lipid particle | - | TGL4 [YKR089C] | -
TAG lipase (1-18:1, 2-16:1, 3-16:1), lipid particle | triglyceride (1-18:1, 2-16:1, 3-16:1) + H2O -> H+ + palmitoleate + diglyceride (1-18:1, 2-16:1) | lipid particle | - | TGL3 [YMR313C] | -
TAG lipase (1-18:1, 2-16:1, 3-16:1), lipid particle | triglyceride (1-18:1, 2-16:1, 3-16:1) + H2O -> H+ + palmitoleate + diglyceride (1-18:1, 2-16:1) | lipid particle | - | TGL5 [YOR081C] | -
TAG lipase (1-18:1, 2-16:1, 3-16:0), lipid particle | triglyceride (1-18:1, 2-16:1, 3-16:0) + H2O -> H+ + palmitate + diglyceride (1-18:1, 2-16:1) | lipid particle | - | TGL4 [YKR089C] | -
TAG lipase (1-18:1, 2-16:1, 3-16:0), lipid particle | triglyceride (1-18:1, 2-16:1, 3-16:0) + H2O -> H+ + palmitate + diglyceride (1-18:1, 2-16:1) | lipid particle | - | TGL3 [YMR313C] | -
TAG lipase (1-18:1, 2-16:1, 3-16:0), lipid particle | triglyceride (1-18:1, 2-16:1, 3-16:0) + H2O -> H+ + palmitate + diglyceride (1-18:1, 2-16:1) | lipid particle | - | TGL5 [YOR081C] | -
TAG lipase (1-18:1, 2-16:1, 3-18:1), lipid particle | triglyceride (1-18:1, 2-16:1, 3-18:1) + H2O -> H+ + oleate + diglyceride (1-18:1, 2-16:1) | lipid particle | - | TGL4 [YKR089C] | -
TAG lipase (1-18:1, 2-16:1, 3-18:1), lipid particle | triglyceride (1-18:1, 2-16:1, 3-18:1) + H2O -> H+ + oleate + diglyceride (1-18:1, 2-16:1) | lipid particle | - | TGL3 [YMR313C] | -
TAG lipase (1-18:1, 2-16:1, 3-18:1), lipid particle | triglyceride (1-18:1, 2-16:1, 3-18:1) + H2O -> H+ + oleate + diglyceride (1-18:1, 2-16:1) | lipid particle | - | TGL5 [YOR081C] | -
diacylglycerol acyltransferase (1-18:1, 2-18:1, 3-18:1), lipid particle | oleoyl-CoA + diglyceride (1-18:1, 2-18:1) -> CoA + triglyceride (1-18:1, 2-18:1, 3-18:1) | lipid particle | - | DGA1 [YOR245C] | -
TAG lipase (1-18:1, 2-18:1, 3-18:1), lipid particle | triglyceride (1-18:1, 2-18:1, 3-18:1) + H2O -> H+ + oleate + diglyceride (1-18:1, 2-18:1) | lipid particle | - | LDH1 [YBR204C] | -
diacylglycerol acyltransferase (1-18:1, 2-18:1, 3-16:0), lipid particle | palmitoyl-CoA + diglyceride (1-18:1, 2-18:1) -> CoA + triglyceride (1-18:1, 2-18:1, 3-16:0) | lipid particle | - | DGA1 [YOR245C] | -
TAG lipase (1-18:1, 2-18:1, 3-16:0), lipid particle | triglyceride (1-18:1, 2-18:1, 3-16:0) + H2O -> H+ + palmitate + diglyceride (1-18:1, 2-18:1) | lipid particle | - | LDH1 [YBR204C] | -
diacylglycerol acyltransferase (1-18:1, 2-18:1, 3-16:1), lipid particle | palmitoleoyl-CoA(4-) + diglyceride (1-18:1, 2-18:1) -> CoA + triglyceride (1-18:1, 2-18:1, 3-16:1) | lipid particle | - | DGA1 [YOR245C] | -
TAG lipase (1-18:1, 2-18:1, 3-16:1), lipid particle | triglyceride (1-18:1, 2-18:1, 3-16:1) + H2O -> H+ + palmitoleate + diglyceride (1-18:1, 2-18:1) | lipid particle | - | LDH1 [YBR204C] | -
diacylglycerol acyltransferase (1-18:1, 2-18:1, 3-18:0), lipid particle | stearoyl-CoA + diglyceride (1-18:1, 2-18:1) -> CoA + triglyceride (1-18:1, 2-18:1, 3-18:0) | lipid particle | - | DGA1 [YOR245C] | -
TAG lipase (1-18:1, 2-18:1, 3-18:0), lipid particle | triglyceride (1-18:1, 2-18:1, 3-18:0) + H2O -> H+ + stearate + diglyceride (1-18:1, 2-18:1) | lipid particle | - | LDH1 [YBR204C] | -
DAG lipase (1-18:1, 2-18:1), lipid particle | diglyceride (1-18:1, 2-18:1) + H2O -> H+ + oleate + 1-monoglyceride (18:1) | lipid particle | - | TGL3 [YMR313C] | -
TAG lipase (1-18:1, 2-18:1, 3-18:0), lipid particle | triglyceride (1-18:1, 2-18:1, 3-18:0) + H2O -> H+ + stearate + diglyceride (1-18:1, 2-18:1) | lipid particle | - | TGL4 [YKR089C] | -
TAG lipase (1-18:1, 2-18:1, 3-18:0), lipid particle | triglyceride (1-18:1, 2-18:1, 3-18:0) + H2O -> H+ + stearate + diglyceride (1-18:1, 2-18:1) | lipid particle | - | TGL3 [YMR313C] | -
TAG lipase (1-18:1, 2-18:1, 3-18:0), lipid particle | triglyceride (1-18:1, 2-18:1, 3-18:0) + H2O -> H+ + stearate + diglyceride (1-18:1, 2-18:1) | lipid particle | - | TGL5 [YOR081C] | -
TAG lipase (1-18:1, 2-18:1, 3-16:1), lipid particle | triglyceride (1-18:1, 2-18:1, 3-16:1) + H2O -> H+ + palmitoleate + diglyceride (1-18:1, 2-18:1) | lipid particle | - | TGL4 [YKR089C] | -
TAG lipase (1-18:1, 2-18:1, 3-16:1), lipid particle | triglyceride (1-18:1, 2-18:1, 3-16:1) + H2O -> H+ + palmitoleate + diglyceride (1-18:1, 2-18:1) | lipid particle | - | TGL3 [YMR313C] | -
TAG lipase (1-18:1, 2-18:1, 3-16:1), lipid particle | triglyceride (1-18:1, 2-18:1, 3-16:1) + H2O -> H+ + palmitoleate + diglyceride (1-18:1, 2-18:1) | lipid particle | - | TGL5 [YOR081C] | -
TAG lipase (1-18:1, 2-18:1, 3-16:0), lipid particle | triglyceride (1-18:1, 2-18:1, 3-16:0) + H2O -> H+ + palmitate + diglyceride (1-18:1, 2-18:1) | lipid particle | - | TGL4 [YKR089C] | -
TAG lipase (1-18:1, 2-18:1, 3-16:0), lipid particle | triglyceride (1-18:1, 2-18:1, 3-16:0) + H2O -> H+ + palmitate + diglyceride (1-18:1, 2-18:1) | lipid particle | - | TGL3 [YMR313C] | -
TAG lipase (1-18:1, 2-18:1, 3-16:0), lipid particle | triglyceride (1-18:1, 2-18:1, 3-16:0) + H2O -> H+ + palmitate + diglyceride (1-18:1, 2-18:1) | lipid particle | - | TGL5 [YOR081C] | -
TAG lipase (1-18:1, 2-18:1, 3-18:1), lipid particle | triglyceride (1-18:1, 2-18:1, 3-18:1) + H2O -> H+ + oleate + diglyceride (1-18:1, 2-18:1) | lipid particle | - | TGL4 [YKR089C] | -
TAG lipase (1-18:1, 2-18:1, 3-18:1), lipid particle | triglyceride (1-18:1, 2-18:1, 3-18:1) + H2O -> H+ + oleate + diglyceride (1-18:1, 2-18:1) | lipid particle | - | TGL3 [YMR313C] | -
TAG lipase (1-18:1, 2-18:1, 3-18:1), lipid particle | triglyceride (1-18:1, 2-18:1, 3-18:1) + H2O -> H+ + oleate + diglyceride (1-18:1, 2-18:1) | lipid particle | - | TGL5 [YOR081C] | -
lysoPE (1-16:0) oleoyl-CoA acyltransferase, lipid particle | oleoyl-CoA + 1-acylglycerophosphoethanolamine (16:0) -> CoA + phosphatidylethanolamine (1-16:0, 2-18:1) | lipid particle | - | TGL3 [YMR313C] | -
PE phospholipase A2 (1-16:0, 2-18:1), lipid particle | H2O + phosphatidylethanolamine (1-16:0, 2-18:1) -> H+ + oleate + 1-acylglycerophosphoethanolamine (16:0) | lipid particle | - | TGL4 [YKR089C] | -
lysoPE (1-16:1) oleoyl-CoA acyltransferase, lipid particle | oleoyl-CoA + 1-acylglycerophosphoethanolamine (16:1) -> CoA + phosphatidylethanolamine (1-16:1, 2-18:1) | lipid particle | - | TGL3 [YMR313C] | -
PE phospholipase A2 (1-16:1, 2-18:1), lipid particle | H2O + phosphatidylethanolamine (1-16:1, 2-18:1) -> H+ + oleate + 1-acylglycerophosphoethanolamine (16:1) | lipid particle | - | TGL4 [YKR089C] | -
lysoPE (1-18:0) oleoyl-CoA acyltransferase, lipid particle | oleoyl-CoA + 1-acylglycerophosphoethanolamine (18:0) -> CoA + phosphatidylethanolamine (1-18:0, 2-18:1) | lipid particle | - | TGL3 [YMR313C] | -
PE phospholipase A2 (1-18:0, 2-18:1), lipid particle | H2O + phosphatidylethanolamine (1-18:0, 2-18:1) -> H+ + oleate + 1-acylglycerophosphoethanolamine (18:0) | lipid particle | - | TGL4 [YKR089C] | -
lysoPE (1-18:1) oleoyl-CoA acyltransferase, lipid particle | oleoyl-CoA + 1-acylglycerophosphoethanolamine (18:1) -> CoA + phosphatidylethanolamine (1-18:1, 2-18:1) | lipid particle | - | TGL3 [YMR313C] | -
PE phospholipase A2 (1-18:1, 2-18:1), lipid particle | H2O + phosphatidylethanolamine (1-18:1, 2-18:1) -> H+ + oleate + 1-acylglycerophosphoethanolamine (18:1) | lipid particle | - | TGL4 [YKR089C] | -
DAG lipase (1-16:0, 2-16:1), lipid particle | diglyceride (1-16:0, 2-16:1) + H2O -> H+ + palmitoleate + 1-monoglyceride (16:0) | lipid particle | - | TGL3 [YMR313C] | -
TAG lipase (1-16:0, 2-16:1, 3-18:1), lipid particle | triglyceride (1-16:0, 2-16:1, 3-18:1) + H2O -> H+ + oleate + diglyceride (1-16:0, 2-16:1) | lipid particle | - | TGL4 [YKR089C] | -
TAG lipase (1-16:0, 2-16:1, 3-18:1), lipid particle | triglyceride (1-16:0, 2-16:1, 3-18:1) + H2O -> H+ + oleate + diglyceride (1-16:0, 2-16:1) | lipid particle | - | TGL3 [YMR313C] | -
TAG lipase (1-16:0, 2-16:1, 3-18:1), lipid particle | triglyceride (1-16:0, 2-16:1, 3-18:1) + H2O -> H+ + oleate + diglyceride (1-16:0, 2-16:1) | lipid particle | - | TGL5 [YOR081C] | -
TAG lipase (1-16:0, 2-16:1, 3-18:0), lipid particle | triglyceride (1-16:0, 2-16:1, 3-18:0) + H2O -> H+ + stearate + diglyceride (1-16:0, 2-16:1) | lipid particle | - | TGL4 [YKR089C] | -
TAG lipase (1-16:0, 2-16:1, 3-18:0), lipid particle | triglyceride (1-16:0, 2-16:1, 3-18:0) + H2O -> H+ + stearate + diglyceride (1-16:0, 2-16:1) | lipid particle | - | TGL3 [YMR313C] | -
TAG lipase (1-16:0, 2-16:1, 3-18:0), lipid particle | triglyceride (1-16:0, 2-16:1, 3-18:0) + H2O -> H+ + stearate + diglyceride (1-16:0, 2-16:1) | lipid particle | - | TGL5 [YOR081C] | -
TAG lipase (1-16:0, 2-18:1, 3-18:0), lipid particle | triglyceride (1-16:0, 2-18:1, 3-18:0) + H2O -> H+ + stearate + diglyceride (1-16:0, 2-18:1) | lipid particle | - | TGL4 [YKR089C] | -
TAG lipase (1-16:0, 2-18:1, 3-18:0), lipid particle | triglyceride (1-16:0, 2-18:1, 3-18:0) + H2O -> H+ + stearate + diglyceride (1-16:0, 2-18:1) | lipid particle | - | TGL3 [YMR313C] | -
TAG lipase (1-16:0, 2-18:1, 3-18:0), lipid particle | triglyceride (1-16:0, 2-18:1, 3-18:0) + H2O -> H+ + stearate + diglyceride (1-16:0, 2-18:1) | lipid particle | - | TGL5 [YOR081C] | -
TAG lipase (1-16:0, 2-18:1, 3-16:1), lipid particle | triglyceride (1-16:0, 2-18:1, 3-16:1) + H2O -> H+ + palmitoleate + diglyceride (1-16:0, 2-18:1) | lipid particle | - | TGL4 [YKR089C] | -
TAG lipase (1-16:0, 2-18:1, 3-16:1), lipid particle | triglyceride (1-16:0, 2-18:1, 3-16:1) + H2O -> H+ + palmitoleate + diglyceride (1-16:0, 2-18:1) | lipid particle | - | TGL3 [YMR313C] | -
TAG lipase (1-16:0, 2-18:1, 3-16:1), lipid particle | triglyceride (1-16:0, 2-18:1, 3-16:1) + H2O -> H+ + palmitoleate + diglyceride (1-16:0, 2-18:1) | lipid particle | - | TGL5 [YOR081C] | -
TAG lipase (1-16:0, 2-18:1, 3-16:0), lipid particle | triglyceride (1-16:0, 2-18:1, 3-16:0) + H2O -> H+ + palmitate + diglyceride (1-16:0, 2-18:1) | lipid particle | - | TGL4 [YKR089C] | -
TAG lipase (1-16:0, 2-18:1, 3-16:0), lipid particle | triglyceride (1-16:0, 2-18:1, 3-16:0) + H2O -> H+ + palmitate + diglyceride (1-16:0, 2-18:1) | lipid particle | - | TGL3 [YMR313C] | -
TAG lipase (1-16:0, 2-18:1, 3-16:0), lipid particle | triglyceride (1-16:0, 2-18:1, 3-16:0) + H2O -> H+ + palmitate + diglyceride (1-16:0, 2-18:1) | lipid particle | - | TGL5 [YOR081C] | -
TAG lipase (1-16:0, 2-16:1, 3-16:0), lipid particle | triglyceride (1-16:0, 2-16:1, 3-16:0) + H2O -> H+ + palmitate + diglyceride (1-16:0, 2-16:1) | lipid particle | - | TGL4 [YKR089C] | -
TAG lipase (1-16:0, 2-16:1, 3-16:0), lipid particle | triglyceride (1-16:0, 2-16:1, 3-16:0) + H2O -> H+ + palmitate + diglyceride (1-16:0, 2-16:1) | lipid particle | - | TGL3 [YMR313C] | -
TAG lipase (1-16:0, 2-16:1, 3-16:0), lipid particle | triglyceride (1-16:0, 2-16:1, 3-16:0) + H2O -> H+ + palmitate + diglyceride (1-16:0, 2-16:1) | lipid particle | - | TGL5 [YOR081C] | -
TAG lipase (1-16:0, 2-16:1, 3-16:0), lipid particle | triglyceride (1-16:0, 2-16:1, 3-16:0) + H2O -> H+ + palmitate + diglyceride (1-16:0, 2-16:1) | lipid particle | - | ATG15 [YCR068W] | -
TAG lipase (1-16:0, 2-16:1, 3-16:1), lipid particle | triglyceride (1-16:0, 2-16:1, 3-16:1) + H2O -> H+ + palmitoleate + diglyceride (1-16:0, 2-16:1) | lipid particle | - | TGL4 [YKR089C] | -
TAG lipase (1-16:0, 2-16:1, 3-16:1), lipid particle | triglyceride (1-16:0, 2-16:1, 3-16:1) + H2O -> H+ + palmitoleate + diglyceride (1-16:0, 2-16:1) | lipid particle | - | TGL3 [YMR313C] | -
TAG lipase (1-16:0, 2-16:1, 3-16:1), lipid particle | triglyceride (1-16:0, 2-16:1, 3-16:1) + H2O -> H+ + palmitoleate + diglyceride (1-16:0, 2-16:1) | lipid particle | - | TGL5 [YOR081C] | -
ergosteryl ester hydrolase (16:1), lipid particle | ergosteryl palmitoleate + H2O -> ergosterol + H+ + palmitoleate | lipid particle | - | YEH1 [YLL012W] | -
ergosteryl ester hydrolase (18:1), lipid particle | H2O + ergosteryl oleate -> ergosterol + H+ + oleate | lipid particle | - | TGL1 [YKL140W] | -
ergosteryl ester hydrolase (18:1), lipid particle | H2O + ergosteryl oleate -> ergosterol + H+ + oleate | lipid particle | - | YEH1 [YLL012W] | -
episteryl ester hydrolase (16:1), lipid particle | H2O + episteryl palmitoleate -> H+ + palmitoleate + episterol | lipid particle | - | YEH1 [YLL012W] | -
episteryl ester hydrolase (18:1), lipid particle | H2O + episteryl oleate -> H+ + oleate + episterol | lipid particle | - | YEH1 [YLL012W] | -
fecosteryl ester hydrolase (16:1), lipid particle | H2O + fecosteryl palmitoleate -> H+ + palmitoleate + fecosterol | lipid particle | - | YEH1 [YLL012W] | -
fecosteryl ester hydrolase (18:1), lipid particle | H2O + fecosteryl oleate -> H+ + oleate + fecosterol | lipid particle | - | YEH1 [YLL012W] | -
lanosteryl ester hydrolase (16:1), lipid particle | H2O + lanosteryl palmitoleate -> H+ + palmitoleate + lanosterol | lipid particle | - | YEH1 [YLL012W] | -
lanosteryl ester hydrolase (18:1), lipid particle | H2O + lanosteryl oleate -> H+ + oleate + lanosterol | lipid particle | - | YEH1 [YLL012W] | -
zymosteryl ester hydrolase (16:1), lipid particle | H2O + zymosteryl palmitoleate -> H+ + palmitoleate + zymosterol | lipid particle | - | YEH1 [YLL012W] | -
zymosteryl ester hydrolase (18:1), lipid particle | H2O + zymosteryl oleate -> H+ + oleate + zymosterol | lipid particle | - | YEH1 [YLL012W] | -
zymosteryl ester hydrolase (16:1), cell envelope | H2O + zymosteryl palmitoleate -> zymosterol + H+ + palmitoleate | cell envelope | - | YEH2 [YLR020C] | -
zymosteryl ester hydrolase (18:1), cell envelope | H2O + zymosteryl oleate -> zymosterol + H+ + oleate | cell envelope | - | YEH2 [YLR020C] | -
DAG lipase (1-16:0, 2-18:1), mitochondrion | H2O + diglyceride (1-16:0, 2-18:1) -> H+ + 1-monoglyceride (16:0) + oleate | mitochondrion | - | TGL2 [YDR058C] | -
DAG lipase (1-16:1, 2-18:1), mitochondrion | H2O + diglyceride (1-16:1, 2-18:1) -> H+ + oleate + 1-monoglyceride (16:1) | mitochondrion | - | TGL2 [YDR058C] | -
DAG lipase (1-18:0, 2-18:1), mitochondrion | H2O + diglyceride (1-18:0, 2-18:1) -> H+ + oleate + 1-monoglyceride (18:0) | mitochondrion | - | TGL2 [YDR058C] | -
DAG lipase (1-18:1, 2-18:1), mitochondrion | H2O + diglyceride (1-18:1, 2-18:1) -> H+ + oleate + 1-monoglyceride (18:1) | mitochondrion | - | TGL2 [YDR058C] | -
PC phospholipase A2 (1-16:0, 2-16:1), lipid particle | H2O + phosphatidylcholine (1-16:0, 2-16:1) -> H+ + palmitoleate + 1-acylglycerophosphocholine (16:0) | lipid particle | - | TGL4 [YKR089C] | -
PC phospholipase A2 (1-16:1, 2-16:1), lipid particle | H2O + phosphatidylcholine (1-16:1, 2-16:1) -> H+ + palmitoleate + 1-acylglycerophosphocholine (16:1) | lipid particle | - | TGL4 [YKR089C] | -
PC phospholipase A2 (1-18:0, 2-16:1), lipid particle | H2O + phosphatidylcholine (1-18:0, 2-16:1) -> H+ + palmitoleate + 1-acylglycerophosphocholine (18:0) | lipid particle | - | TGL4 [YKR089C] | -
PC phospholipase A2 (1-18:1, 2-16:1), lipid particle | H2O + phosphatidylcholine (1-18:1, 2-16:1) -> H+ + palmitoleate + 1-acylglycerophosphocholine (18:1) | lipid particle | - | TGL4 [YKR089C] | -
PC phospholipase A2 (1-16:0, 2-18:1), lipid particle | H2O + phosphatidylcholine (1-16:0, 2-18:1) -> H+ + oleate + 1-acylglycerophosphocholine (16:0) | lipid particle | - | TGL4 [YKR089C] | -
PC phospholipase A2 (1-16:1, 2-18:1), lipid particle | H2O + phosphatidylcholine (1-16:1, 2-18:1) -> H+ + oleate + 1-acylglycerophosphocholine (16:1) | lipid particle | - | TGL4 [YKR089C] | -
PC phospholipase A2 (1-18:0, 2-18:1), lipid particle | H2O + phosphatidylcholine (1-18:0, 2-18:1) -> H+ + oleate + 1-acylglycerophosphocholine (18:0) | lipid particle | - | TGL4 [YKR089C] | -
PC phospholipase A2 (1-18:1, 2-18:1), lipid particle | H2O + phosphatidylcholine (1-18:1, 2-18:1) -> H+ + oleate + 1-acylglycerophosphocholine (18:1) | lipid particle | - | TGL4 [YKR089C] | -
PE phospholipase A2 (1-16:0, 2-16:1), lipid particle | H2O + phosphatidylethanolamine (1-16:0, 2-16:1) -> H+ + palmitoleate + 1-acylglycerophosphoethanolamine (16:0) | lipid particle | - | TGL4 [YKR089C] | -
PE phospholipase A2 (1-16:1, 2-16:1), lipid particle | H2O + phosphatidylethanolamine (1-16:1, 2-16:1) -> H+ + palmitoleate + 1-acylglycerophosphoethanolamine (16:1) | lipid particle | - | TGL4 [YKR089C] | -
PE phospholipase A2 (1-18:0, 2-16:1), lipid particle | H2O + phosphatidylethanolamine (1-18:0, 2-16:1) -> H+ + palmitoleate + 1-acylglycerophosphoethanolamine (18:0) | lipid particle | - | TGL4 [YKR089C] | -
PE phospholipase A2 (1-18:1, 2-16:1), lipid particle | H2O + phosphatidylethanolamine (1-18:1, 2-16:1) -> H+ + palmitoleate + 1-acylglycerophosphoethanolamine (18:1) | lipid particle | - | TGL4 [YKR089C] | -
palmitate [cytoplasm] SLIME rxn | palmitate -> 0.256429 C16:0 chain + 0.255421 fatty acid backbone | cytoplasm | - | - | -
palmitoleate [cytoplasm] SLIME rxn | palmitoleate -> 0.254413 C16:1 chain + 0.253405 fatty acid backbone | cytoplasm | - | - | -
stearate [cytoplasm] SLIME rxn | stearate -> 0.284483 C18:0 chain + 0.283475 fatty acid backbone | cytoplasm | - | - | -
raffinose invertase | raffinose -> D-fructose + melibiose | extracellular | - | HIS6 [YIL020C] | -
non-growth associated maintenance reaction | H2O + ATP -> H+ + phosphate + ADP | cytoplasm | - | - | -
Glutamyl-tRNA(Gln) amidotransferase subunit B, mitochondrial (Glu-AdT subunit B) (EC 6.3.5.-) (Cytochrome c oxidase assembly factor PET112) | H2O + ATP + L-glutamyl-tRNA(Gln) + L-glutamine -> 2 H+ + L-glutamate + phosphate + ADP + Gln-tRNA(Gln) | mitochondrion | - | PET112 [YBL080C] | -
L-proline:tRNA(Pro) ligase (AMP-forming) | ATP + L-proline + tRNA(Pro) -> AMP + diphosphate + Pro-tRNA(Pro) | mitochondrion | - | AIM10 [YER087W] | -
superoxide:superoxide oxidoreductase | oxygen + hydrogen peroxide -> 2 H+ + 2 superoxide | mitochondrion | - | SOD2 [YHR008C] | -
superoxide:superoxide oxidoreductase | 2 H+ + 2 superoxide -> oxygen + hydrogen peroxide | mitochondrion | - | SOD2 [YHR008C] | -
ATP:alpha-D-galactose 1-phosphotransferase | ATP + alpha-D-Galactose -> H+ + ADP + alpha-D-galactose 1-phosphate | cytoplasm | - | GAL3 [YDR009W] | -